NAD metabolism in Helicobacter pylori GAM114Ai
Subsystem of AGORA2 Helicobacter pylori GAM114Ai, a genome-scale metabolic model of Helicobacter pylori GAM114Ai, version 2.01. It holds 16 reactions and 11 genes.
Reactions are grouped by the subsystem they have in other AGORA2 strains.

reaction | equation | compartment | EC | gene rule | PMID
ASPO5: L-aspartate oxidase | L-aspartate + Fumarate → H+ + Iminoaspartate + Succinate | cytoplasm | 1.4.3.16 | - | -
QULNS: quinolinate synthase | Dihydroxyacetone phosphate + Iminoaspartate → 2 H2O + phosphate + quinolinate(2-) | cytoplasm | 4.1.99.- | 1159024.3.359.peg | -
NNDPR: Nicotinate-Nucleotide Diphosphorylase (Carboxylating) | 2 H+ + 5-Phospho-alpha-D-ribose 1-diphosphate + quinolinate(2-) → CO2 + Nicotinate D-ribonucleotide + Diphosphate | cytoplasm | 2.4.2.19 | 1159024.3.358.peg | -
NNATr: Nicotinate-Nucleotide Adenylyltransferase | ATP + H+ + Nicotinate D-ribonucleotide → Deamino-NAD+ + Diphosphate | cytoplasm | 2.7.7.1, 2.7.7.18 | 1159024.3.1151_4.peg | -
NADS1: NAD synthase (nh3) | ATP + Deamino-NAD+ + Ammonium → AMP + H+ + NAD+ + Diphosphate | cytoplasm | 6.3.1.5, 6.3.5.1 | 1159024.3.737.peg | -
r0584: Deamino-NAD+ Nucleotidohydrolase | Deamino-NAD+ + H2O ⇌ AMP + 2 H+ + Nicotinate D-ribonucleotide | cytoplasm | 3.6.1.9 | WP_025451747.1 | -
NNDMBRT: Nicotinate-nucleotide dimethylbenzimidazole phosphoribosyltransferase | 5,6-Dimethylbenzimidazole + Nicotinate D-ribonucleotide → N1-(5-Phospho-alpha-D-ribosyl)-5,6-dimethylbenzimidazole + H+ + Nicotinate | cytoplasm | 2.4.2.21 | - | -
NAPRT: NAPRTase | H+ + Nicotinate + 5-Phospho-alpha-D-ribose 1-diphosphate → Nicotinate D-ribonucleotide + Diphosphate | cytoplasm | 2.4.2.11 | - | -
NT5C: Nicotinate D-Ribonucleotide Phosphohydrolase | H2O + Nicotinate D-ribonucleotide → Nicotinate D-ribonucleoside + phosphate | cytoplasm | 3.1.3.-, 3.1.3.5 | WP_001931079.1 | -
NP1_r: nucleotide phosphatase | H+ + Nicotinate + alpha-D-Ribose 1-phosphate ⇌ Nicotinate D-ribonucleoside + phosphate | cytoplasm | 2.4.2.1 | HMPREF1396_RS06110 or WP_000187736.1 | -
NADDP: NAD diphosphatase | H2O + NAD+ → AMP + 2 H+ + NMN | cytoplasm | 3.6.1.22, 3.6.1.9 | WP_025451747.1 | -
NMNAT: nicotinamide-nucleotide adenylyltransferase | ATP + H+ + NMN → NAD+ + Diphosphate | cytoplasm | 2.7.7.1, 2.7.7.18 | HMPREF1396_RS04135 | -
NMNPH: NMN phosphatase | ADP + H+ + NMN → ATP + N-Ribosylnicotinamide | cytoplasm | 3.1.3.2 | HMPREF1396_RS09465 | -
PNP: Purine-Nucleoside Phosphorylase | phosphate + N-Ribosylnicotinamide ⇌ H+ + Nicotinamide + alpha-D-Ribose 1-phosphate | cytoplasm | 2.4.2.-, 2.4.2.1 | HMPREF1396_RS06110 or WP_000187736.1 | -
NADK: NAD Kinase | ATP + NAD+ → ADP + H+ + NADP+ | cytoplasm | 2.7.1.23 | HMPREF1396_RS07900 | -
NADK2: NAD kinase (dTTP) | dTTP + NAD+ → dTDP + H+ + NADP+ | cytoplasm | 2.7.1.23 | HMPREF1396_RS07900 | -